# Cardiolipin Biosynthesis CL(i-13:0/a-15:0/18:0/i-20:0) (SMP0416918)

Organism: Mus musculus
Category: Metabolite Pathway / Metabolic

## Summary
Cardiolipin (CL) is an important component of the inner mitochondrial membrane where it constitutes about 20% of the total lipid composition. It is essential for the optimal function of numerous enzymes that are involved in mitochondrial energy metabolism (Wikipedia). Cardiolipin biosynthesis occurs mainly in the mitochondria, but there also exists an alternative synthesis route for CDP-diacylglycerol that takes place in the endoplasmic reticulum. This second route may supplement this pathway. All membrane-localized enzymes are coloured dark green in the image. First, dihydroxyacetone phosphate (or glycerone phosphate) from glycolysis is used by the cytosolic enzyme glycerol-3-phosphate dehydrogenase [NAD(+)] to synthesize sn-glycerol 3-phosphate. Second, the mitochondrial outer membrane enzyme glycerol-3-phosphate acyltransferase esterifies an acyl-group to the sn-1 position of sn-glycerol 3-phosphate to form 1-acyl-sn-glycerol 3-phosphate (lysophosphatidic acid or LPA). Third, the enzyme 1-acyl-sn-glycerol-3-phosphate acyltransferase converts LPA into phosphatidic acid (PA or 1,2-diacyl-sn-glycerol 3-phosphate) by esterifying an acyl-group to the sn-2 position of the glycerol backbone. PA is then transferred to the inner mitochondrial membrane to continue cardiolipin synthesis. Fourth, magnesium-dependent phosphatidate cytidylyltransferase catalyzes the conversion of PA into CDP-diacylglycerol. Fifth, CDP-diacylglycerol--glycerol-3-phosphate 3-phosphatidyltransferase synthesizes phosphatidylglycerophosphate (PGP). Sixth, phosphatidylglycerophosphatase and protein-tyrosine phosphatase dephosphorylates PGP to form phosphatidylglycerol (PG). Last, cardiolipin synthase catalyzes the synthesis of cardiolipin by transferring a phosphatidyl group from a second CDP-diacylglycerol to PG. It requires a divalent metal cation cofactor.

## References
PMID 3027100, PMID 3755721, PMID 3015943, PMID 1721057, PMID 16682971, PMID 16141072